blankName (saracardoso/Metabolic_Models): Terpenoid backbone biosynthesis
Organism: Homo sapiens
10 reactions and 8 genes.

- acetoacetyl-CoA + acetyl-CoA + H2O → CoA + H+ + HMG-CoA in the mitochondria. MAR01573 (EC 2.3.3.10), encoded by HMGCS2. PMID 11479731, 11087424, 11108725, 1358203, 7893153. Closed in the default model.
- farnesyl-PP + 7 isopentenyl-pPP → all-trans-decaprenyl-diphosphate + 7 PPi in the cytosol. MAR06901 (EC 2.5.1.91), encoded by PDSS1 or PDSS2.
- 4-hydroxybenzoate + all-trans-decaprenyl-diphosphate → 3-decaprenyl-4-hydroxybenzoate + PPi in the mitochondria. MAR06903 (EC 2.5.1.39), encoded by COQ2.
- 3-decaprenyl-4-hydroxybenzoate + H+ + NADPH + O2 → 3,4-dihydroxy-5-all-trans-decaprenylbenzoate + H2O + NADP+ in the mitochondria. MAR06904 (EC 1.14.13.-), encoded by COQ6.
- 3,4-dihydroxy-5-all-trans-decaprenylbenzoate + SAM → 3-methoxy-4-hydroxy-5-all-trans-decaprenylbenzoate + H+ + SAH in the mitochondria. MAR06905 (EC 2.1.1.114), encoded by COQ3.
- 3-methoxy-4-hydroxy-5-all-trans-decaprenylbenzoate + H+ → 2-methoxy-6-(all-trans-decaprenyl)phenol + CO2 in the mitochondria. MAR06906 (EC 4.1.1.-), no gene assigned.
- 2-methoxy-6-(all-trans-decaprenyl)phenol + H+ + NADPH + O2 → 2-methoxy-6-all trans-decaprenyl-2-methoxy-1,4-benzoquinol + H2O + NADP+ in the mitochondria. MAR06907 (EC 1.14.13.-), encoded by COQ6.
- 2-methoxy-6-all trans-decaprenyl-2-methoxy-1,4-benzoquinol + SAM → 6-methoxy-3-methyl-2-all-trans-decaprenyl-1,4-benzoquinol + H+ + SAH in the mitochondria. MAR06908 (EC 2.1.1.201), encoded by COQ5.
- 6-methoxy-3-methyl-2-all-trans-decaprenyl-1,4-benzoquinol + H+ + NADPH + O2 → 3-demethylubiquinol-10 + H2O + NADP+ in the mitochondria. MAR06909 (EC 1.14.-.-), encoded by COQ7.
- 3-demethylubiquinol-10 + SAM → H+ + SAH + ubiquinol in the mitochondria. MAR06910 (EC 2.1.1.64), encoded by COQ3.

Genes: HMGCS2, PDSS1, PDSS2, COQ2, COQ6, COQ3, COQ5, COQ7